Pathway: Sulfur cycle - Cellulomonas flavigena
KEGG pathway cfl01320
Organism: Cellulomonas flavigena (Prokaryotes > Bacteria > Actinomycetota > Cellulomonas)
Derived from the reference map by orthology, which does not show that the pathway is active here.
Class: Pathway map

## Assimilatory sulfate reduction, sulfate => H2S (module M00176, complete in this genome)
Step 1: Sulfate => Adenylyl sulfate. ATP + Sulfate <=> Diphosphate + Adenylyl sulfate (R00529, EC 2.7.7.4). Catalysed by sulfate adenylyltransferase subunit 1: Cfla_1735; sulfate adenylyltransferase subunit 2: Cfla_1736.
Step 2: Adenylyl sulfate => 3'-Phosphoadenylyl sulfate. ATP + Adenylyl sulfate <=> ADP + 3'-Phosphoadenylyl sulfate (R00509, EC 2.7.1.25). Catalysed by adenylylsulfate kinase: Cfla_3608.
Step 3: 3'-Phosphoadenylyl sulfate => Sulfite. Thioredoxin + 3'-Phosphoadenylyl sulfate <=> Thioredoxin disulfide + Sulfite + Adenosine 3',5'-bisphosphate (R02021, EC 1.8.4.8). Catalysed by phosphoadenosine phosphosulfate reductase: Cfla_1737.
Step 4: Sulfite => Hydrogen sulfide. Hydrogen sulfide + 3 NADP+ + 3 H2O <=> Sulfite + 3 NADPH + 3 H+ (R00858, EC 1.8.1.2). Catalysed by sulfite reductase (NADPH) flavoprotein alpha-component: Cfla_1770. Alternatively: Hydrogen sulfide + 6 Oxidized ferredoxin + 3 H2O <=> Sulfite + 6 Reduced ferredoxin + 6 H+ (R00859, EC 1.8.7.1). Catalysed by sulfite reductase (ferredoxin): Cfla_1739.

## Further reactions
Hydrogen sulfide => L-Cysteine. O-Acetyl-L-serine + Hydrogen sulfide <=> L-Cysteine + Acetate (R00897, EC 2.5.1.47). Catalysed by cysteine synthase: Cfla_1390.

## Modules complete in this genome
Cysteine biosynthesis, serine => cysteine (M00021)
Assimilatory sulfate reduction, sulfate => H2S (M00176)
